Cardiolipin Biosynthesis CL(20:2(11Z,14Z)/20:2(11Z,14Z)/18:0/16:0) (SMP0246651)

Organism: Homo sapiens
Category: Metabolite Pathway / Metabolic

Summary
Cardiolipin (CL) is an important component of the inner mitochondrial membrane where it constitutes about 20% of the total lipid composition. It is essential for the optimal function of numerous enzymes that are involved in mitochondrial energy metabolism (Wikipedia). Cardiolipin biosynthesis occurs mainly in the mitochondria, but there also exists an alternative synthesis route for CDP-diacylglycerol that takes place in the endoplasmic reticulum. This second route may supplement this pathway. All membrane-localized enzymes are coloured dark green in the image. First, dihydroxyacetone phosphate (or glycerone phosphate) from glycolysis is used by the cytosolic enzyme glycerol-3-phosphate dehydrogenase [NAD(+)] to synthesize sn-glycerol 3-phosphate. Second, the mitochondrial outer membrane enzyme glycerol-3-phosphate acyltransferase esterifies an acyl-group to the sn-1 position of sn-glycerol 3-phosphate to form 1-acyl-sn-glycerol 3-phosphate (lysophosphatidic acid or LPA). Third, the enzyme 1-acyl-sn-glycerol-3-phosphate acyltransferase converts LPA into phosphatidic acid (PA or 1,2-diacyl-sn-glycerol 3-phosphate) by esterifying an acyl-group to the sn-2 position of the glycerol backbone. PA is then transferred to the inner mitochondrial membrane to continue cardiolipin synthesis. Fourth, magnesium-dependent phosphatidate cytidylyltransferase catalyzes the conversion of PA into CDP-diacylglycerol. Fifth, CDP-diacylglycerol--glycerol-3-phosphate 3-phosphatidyltransferase synthesizes phosphatidylglycerophosphate (PGP). Sixth, phosphatidylglycerophosphatase and protein-tyrosine phosphatase dephosphorylates PGP to form phosphatidylglycerol (PG). Last, cardiolipin synthase catalyzes the synthesis of cardiolipin by transferring a phosphatidyl group from a second CDP-diacylglycerol to PG. It requires a divalent metal cation cofactor.

Proteins
Glycerol-3-phosphate dehydrogenase [NAD(+)], cytoplasmic (GPD1, P21695); 1-Acyl-sn-glycerol-3-phosphate acyltransferase epsilon (AGPAT5, Q9NUQ2); Phosphatidate cytidylyltransferase 2 (CDS2, O95674); CDP-diacylglycerol--glycerol-3-phosphate 3-phosphatidyltransferase, mitochondrial (PGS1, Q32NB8); Phosphatidylglycerophosphatase and protein-tyrosine phosphatase 1 (PTPMT1, Q8WUK0); Cardiolipin synthase (CRLS1, Q9UJA2); Glycerol-3-phosphate acyltransferase

Genes in the diagram
GPAM

Metabolites
CDP-DG(18:0/16:0); Coenzyme A; Cytidine monophosphate; Cytidine triphosphate; Dihydroxyacetone phosphate; Eicosadienoyl-CoA; Glycerol 3-phosphate; Hydrogen Ion; LysoPA(20:2(11Z,14Z)/0:0); NAD; NADH; PA(20:2(11Z,14Z)/20:2(11Z,14Z)); PG(16:0/16:0); Phosphate; Pyrophosphate; Water

Reactions among these elements
1. Dihydroxyacetone phosphate + NADH => Glycerol 3-phosphate + NAD; enzyme: Glycerol-3-phosphate dehydrogenase [NAD(+)], cytoplasmic (GPD1)
2. Eicosadienoyl-CoA + Glycerol 3-phosphate => Coenzyme A + LysoPA(20:2(11Z,14Z)/0:0); enzyme: Glycerol-3-phosphate acyltransferase (GPAM)
3. LysoPA(20:2(11Z,14Z)/0:0) + Eicosadienoyl-CoA => Coenzyme A + PA(20:2(11Z,14Z)/20:2(11Z,14Z)); enzyme: 1-Acyl-sn-glycerol-3-phosphate acyltransferase epsilon

References
PMID 16678169, PMID 21173190, PMID 22409430, PMID 18238778, PMID 16460752, PMID 24549054, PMID 7772607, PMID 14702039, PMID 17974005